AGORA2 Salmonella enterica subsp enterica serovar Enteritidis str 77 1427: Alanine and aspartate metabolism
Organism: Salmonella enterica subsp enterica serovar Enteritidis str 77 1427
10 reactions and 17 genes.

1. Alanine Racemase (ALAR), EC 5.1.1.1
   L-alanine <=> D-alanine  (cytosol)
   Genes: 926034.3.1805.peg or 926034.3.2307.peg

2. D-alanine--D-alanine ligase (EC 6.3.2.4) (ALAALA)
   2 D-alanine + ATP => ADP + D-Alanyl-D-alanine + proton + hydrogenphosphate  (cytosol)

3. D-Amino acid dehydrogenase (DAAD), EC 1.4.99.1
   D-alanine + Flavin adenine dinucleotide oxidized + Water => Flavin adenine dinucleotide reduced + Ammonium + Pyruvate  (cytosol)
   Genes: SEEE1427_RS14125

4. Argininosuccinate Lyase (ARGSL), EC 4.3.2.1
   N(omega)-(L-Arginino)succinate <=> L-arginine + Fumarate  (cytosol)
   Genes: 926034.3.2934_25.peg or 926034.3.411_26.peg

5. Argininosuccinate Synthase (ARGSS), EC 6.3.4.5
   L-aspartate + ATP + L-citrulline => AMP + N(omega)-(L-Arginino)succinate + proton + Diphosphate  (cytosol)
   Genes: 926034.3.724_23.peg

6. Asparagine Synthase (Glutamine-Hydrolysing) (ASNS1), EC 6.3.5.4
   L-aspartate + ATP + L-glutamine + Water => AMP + L-asparagine + L-glutamate + proton + Diphosphate  (cytosol)
   Genes: 926034.3.1297_11.peg

7. L-Asparagine Amidohydrolase / Cyanoamino Acid Metabolism / Nitrogen Metabolism Ec:3.5.1.1 Ec:3.5.1.38 (r0127)
   L-asparagine + Water => L-aspartate + Ammonium  (cytosol)
   Genes: 926034.3.2860_16.peg or 926034.3.3833_15.peg or 926034.3.4413_15.peg

8. asparagine synthetase (ASNS2), EC 6.3.1.1
   L-aspartate + ATP + Ammonium => AMP + L-asparagine + proton + Diphosphate  (cytosol)
   Genes: 926034.3.13.peg

9. L-aspartase (ASPT), EC 4.3.1.1
   L-aspartate => Fumarate + Ammonium  (cytosol)
   Genes: SEEE1427_RS06385

10. Aspartate Transaminase (ASPTA), EC 2.6.1.1
   2-Oxoglutarate + L-aspartate <=> L-glutamate + Oxaloacetate  (cytosol)
   Genes: 926034.3.1692.peg or 926034.3.1951.peg or 926034.3.2552.peg or 926034.3.2596.peg or 926034.3.392.peg